Nitrogen metabolism in an organism or community that the file does not name
Subsystem of pseudomonas_carveme (bnsb-lab-iith/NAViFluX), a genome-scale metabolic model of an organism or community that the file does not name. It holds 21 reactions and 25 genes.
The model file names no subsystems; reactions are grouped by the subsystem or pathway that their identifiers have in BiGG, VMH, KEGG or MetaCyc, so a group may be only a fragment of its pathway.

- Agmatine + H2O -> N-Carbamoylputrescine + Ammonium in the cytosol. Agmatine deaminase (EC 3.5.3.12), encoded by NP_248983.1.
- N-Carbamoylputrescine + 2 H2O + H+ -> Bicarbonate + Ammonium + Putrescine in the cytosol. N-carbamoylputrescine amidohydrolase, encoded by NP_250100.1 or NP_251783.1.
- Cyanate + 3 H+ + Bicarbonate -> 2 CO2 + Ammonium in the cytosol. Cyanate aminohydrolase (EC 4.2.1.104), encoded by NP_250742.1.
- ATP + Bicarbonate + Urea <-> ADP + Allophanate + H+ + Phosphate in the cytosol. Urea carboxylase (EC 6.3.4.6), encoded by NP_249187.1.
- Allophanate + H2O + 3 H+ -> 2 CO2 + 2 Ammonium in the cytosol. Allophanate hydrolase (EC 3.5.1.54), encoded by NP_249186.1 or NP_249187.1 or NP_253200.1 or (NP_249187.1 and NP_250801.1).
- Allantoin + H2O -> Allantoate + H+ in the cytosol. Allantoinase (EC 3.5.2.5), encoded by NP_250208.1.
- Anthranilate + NADH + O2 + 2 H+ -> Catechol + CO2 + NAD+ + Ammonia in the cytosol. ANDO1, encoded by NP_251202.1 and NP_251203.1.
- Anthranilate + NADPH + O2 + 2 H+ -> Catechol + CO2 + NADP+ + Ammonia in the cytosol. ANDO2, encoded by NP_251202.1 and NP_251203.1.
- ATP + CO2 + Ammonium <-> ADP + Carbamoyl phosphate + 2 H+ in the cytosol. Carbamate kinase (EC 2.7.2.2), encoded by NP_253860.1.
- CO2 + H2O <-> Carbonic acid in the cytosol. Carboxylic acid dissociation, encoded by NP_248792.1 or NP_248793.1.
- Nitrate [periplasm] + Ubiquinol-8 [cytosol] -> H2O [periplasm] + Nitrite [periplasm] + Ubiquinone-8 [cytosol]. Nitrate reductase (Ubiquinol-8), encoded by NP_249863.1 and NP_249864.1 and NP_249865.1.
- Menaquinol 8 [cytosol] + Nitrate [periplasm] -> H2O [periplasm] + Menaquinone 8 [cytosol] + Nitrite [periplasm]. Nitrate reductase (Menaquinol-8) (periplasm) (EC 1.7.99.4), encoded by (NP_249863.1 and NP_249864.1 and NP_249865.1) or (NP_249863.1 and NP_249864.1 and NP_249865.1 and NP_249866.1).
- NADH + 2 Nitric oxide + 2 O2 -> H+ + NAD+ + 2 Nitrate in the cytosol. Nitric oxide dioxygenase (EC 1.14.12.17), encoded by NP_251354.1 or NP_253576.1.
- 2 Reduced ferredoxin + 2 H+ + Nitrate -> 2 Oxidized ferredoxin + H2O + Nitrite in the cytosol. Ferredoxin-nitrate reductase (EC 1.7.7.2), encoded by NP_250470.1.
- 5 H+ + 3 NADPH + Nitrite -> 2 H2O + 3 NADP+ + Ammonium in the cytosol. Nitrite Reductase (NADPH) (EC 1.7.1.4), encoded by NP_250471.1.
- 4 H+ + 3 NADH + Nitrite -> H2O + 3 NAD+ + Ammonium hydroxide in the cytosol. Nitrite reductase (NADH), encoded by NP_250471.1 or NP_252220.1.
- 4 H+ + 3 NADPH + Nitrite -> H2O + 3 NADP+ + Ammonium hydroxide in the cytosol. Nitrite reductase (NADPH) (EC 1.7.1.4), encoded by NP_250471.1 or NP_252220.1.
- H+ + NADH + Nitrate -> H2O + NAD+ + Nitrite in the cytosol. Nitrate reductase (NADH) (EC 1.7.1.1, 1.7.1.2), encoded by NP_250470.1.
- NADPH + 2 Nitric oxide + 2 O2 -> H+ + NADP+ + 2 Nitrate in the cytosol. Nitric oxide dioxygenase (EC 1.14.12.17), encoded by NP_251354.1 or NP_253576.1.
- Menaquinol 8 [cytosol] + 2 Nitric oxide [periplasm] -> H2O [periplasm] + Menaquinone 8 [cytosol] + Nitrous oxide [periplasm]. Nitric Oxide reductase (cytochrome b) periplasmic, encoded by NP_249215.1.
- H2O + 2 H+ + (-)-Ureidoglycolate -> CO2 + Glyoxylate + 2 Ammonium in the cytosol. Ureidoglycolate hydrolase (EC 3.5.1.116, 3.5.3.19), encoded by NP_250205.1.